Model Exported from COBRA Toolbox (emilpaulitz/PCM): transport
Organism: an organism or community that the file does not name
151 reactions and 9 genes.

1. ABC Acyl Transporter D family member 2, chloroplastic (ABCAT_h1), EC 7.-.-.-
   [FA0705] CoA 16:0 [Palmitoyl-CoA] [outerChloroplastEnvelopeMembrane] + 0.0225808 prot_G00296 [chloroplast] -> [FA0705] CoA 16:0 [Palmitoyl-CoA] [cytosol]
   Genes: ATJea_1G50900

2. ABC Acyl Transporter D family member 2, chloroplastic (ABCAT_h2), EC 7.-.-.-
   [FA0705] CoA 18:0 [Stearoyl-CoA] [outerChloroplastEnvelopeMembrane] + 0.0225808 prot_G00296 [chloroplast] -> [FA0705] CoA 18:0 [Stearoyl-CoA] [cytosol]
   Genes: ATJea_1G50900

3. ABC Acyl Transporter D family member 2, chloroplastic (ABCAT_h3), EC 7.-.-.-
   [FA0705] CoA 18:1(9Z) [Oleoyl-CoA] [outerChloroplastEnvelopeMembrane] + 0.0225808 prot_G00296 [chloroplast] -> [FA0705] CoA 18:1(9Z) [Oleoyl-CoA] [cytosol]
   Genes: ATJea_1G50900

4. fatty acid binding proteins (ABCAT_h4), EC 7.-.-.-
   [FA0705] CoA 18:2(9Z,12Z) [Linoleoyl-CoA] [chloroplastMembrane] + 0.0225808 prot_G00296 [chloroplast] -> [FA0705] CoA 18:2(9Z,12Z) [Linoleoyl-CoA] [cytosol]
   Genes: ATJea_1G50900

5. fatty acid binding proteins (ABCAT_h5), EC 7.-.-.-
   [FA0705] CoA 18:3(9Z,12Z,15Z) [Linolenoyl-CoA] [chloroplastMembrane] + 0.0225808 prot_G00296 [chloroplast] -> [FA0705] CoA 18:3(9Z,12Z,15Z) [Linolenoyl-CoA] [cytosol]
   Genes: ATJea_1G50900

6. protein FATTY ACID EXPORT 1, chloroplastic (FAX1_h1)
   [FA0101] FA 16:0 [chloroplast] + 0.142017 prot_G00925 [chloroplast] -> [FA0101] FA 16:0 [outerChloroplastEnvelopeMembrane]
   Genes: ATJea_3G52590

7. protein FATTY ACID EXPORT 1, chloroplastic (FAX1_h2)
   [FA0101] FA 18:0 [chloroplast] + 0.142017 prot_G00925 [chloroplast] -> [FA0101] FA 18:0 [outerChloroplastEnvelopeMembrane]
   Genes: ATJea_3G52590

8. Protein FATTY ACID EXPORT 1, chloroplastic (FAX1_h3)
   [FA0101] FA 18:1(9Z) [chloroplast] + 0.142017 prot_G00925 [chloroplast] -> [FA0101] FA 18:1(9Z) [outerChloroplastEnvelopeMembrane]
   Genes: ATJea_3G52590

9. 3-Aminopropanal transporter (Tr_3APr)
   3-Aminopropanal [cytosol] -> 3-Aminopropanal [chloroplast]
   Note: Uniprot information of subcellular localization of enzymes producing or consuming 3-Aminopropanal

10. CO diffusion of the chloroplast (Tr_CO)
   CO [chloroplast] -> CO [cytosol]
   Note: Unclear fate; let CO be exported

11. transport, Coenzyme-A (Tr_CoA_c1)
   CoA [cytosol] -> CoA [chloroplast]

12. transport, Coenzyme-A (reversible) (Tr_CoA_c1_REV)
   CoA [chloroplast] -> CoA [cytosol]

13. Fum exporter (Tr_Fum)
   Fumarate [chloroplast] -> Fumarate [cytosol]

14. Transport of GDP-L-fucose to rest of the cell (Tr_GDPfuc)
   GDP-L-fucose [chloroplast] -> GDP-L-fucose [cytosol]
   Note: required for cell wall biosynthesis doi.org/10.1104/pp.103.022368

15. G6P exporter (Tr_GPT1)
   Orthophosphate [chloroplast] + beta-D-glucose 6-phosphate [cytosol] -> Orthophosphate [cytosol] + beta-D-glucose 6-phosphate [chloroplast]

16. H-Cys exporter (Tr_HCys)
   Homocysteine [chloroplast] -> Homocysteine [cytosol]

17. Lys exporter (Tr_Lys2)
   Lysine [chloroplast] -> Lysine [cytosol]

18. Transport of myo-Inositol to rest of the cell (Tr_MI)
   myo-Inositol [chloroplast] -> myo-Inositol [cytosol]
   Note: Known to be shared in the whole plant doi.org/10.1105/tpc.10.5.753 doi.org/10.1111/j.1365-3040.1996.tb00023.x

19. Transport of Methylglyoxal from rest of the cell (Tr_MetGlyox)
   Methylglyoxal [cytosol] -> Methylglyoxal [chloroplast]
   Note: There is evidence for de-toxification of Methylglyoxal, so add import

20. transport of N-Acetylserotonin (Tr_NAS)
   N-Acetylserotonin [chloroplast] -> N-Acetylserotonin [cytosol] + Melatonin precursor export pseudo metabolite [chloroplast]

21. NAD transporter (Tr_NDT3)
   NAD+ [cytosol] -> NAD+ [chloroplast]

22. NAD transporter (reversible) (Tr_NDT3_REV)
   NAD+ [chloroplast] -> NAD+ [cytosol]

23. NO2 transporter (Tr_NO2)
   Nitrite [cytosol] -> Nitrite [chloroplast]

24. Transport of Pyridoxal phosphate; vitamin B6 from rest of the cell (Tr_PLP)
   Pyridoxal phosphate [cytosol] -> Pyridoxal phosphate [chloroplast]
   Note: Biosynthesis is cytosolic (doi.org/10.1073/pnas.0506228102) but B6 and enzymes interconverting its vitamers have been found in chloroplasts (e.g. doi.org/10.1016/j.plaphy.2010.10.003)

25. Polyol transporter 5 (Tr_PLT5)
   D-Ribose [cytosol] -> D-Ribose [chloroplast]

26. PRPP exporter (Tr_PRPP)
   5-Phosphoribosyl 1-pyrophosphate [chloroplast] -> 5-Phosphoribosyl 1-pyrophosphate [cytosol]

27. Phe exporter (Tr_Phe2)
   Phenylalanine [chloroplast] -> Phenylalanine [cytosol]

28. Transport of Lactoylglutathione to rest of the cell (Tr_SLG)
   (R)-S-Lactoylglutathione [chloroplast] -> (R)-S-Lactoylglutathione [cytosol]
   Note: Evidence for production exists (Q8W593); further pathway unclear; export for metabolism in mitochondria

29. Transport of Selenohomocysteine (Tr_SeHcys)
   Selenohomocysteine [chloroplast] -> Selenohomocysteine [cytosol]

30. Ser exporter (Tr_Ser2)
   Serine [chloroplast] -> Serine [cytosol]

31. Transport of Succinate to rest of the cell (Tr_Succ)
   Succinate [chloroplast] -> Succinate [cytosol]
   Note: Fate of succinate in chloroplasts of plants is unknown; export it

32. transport, PA (Tr_TGD_1)
   [GP1001] PA(16:0/18:2(9Z,12Z)), eukaryotic [outerChloroplastEnvelopeMembrane] + 0.220335 prot_G00147 [chloroplast] + 0.219409 prot_G00227 [chloroplast] + 0.243687 prot_G00865 [chloroplast] + 0.0643519 prot_Q8VY77 [chloroplast] + 0.370525 prot_Q9M903 [chloroplast] -> [GP1001] PA(16:0/18:2(9Z,12Z)), eukaryotic [chloroplastMembrane]
   Genes: ATJea_1G28350 and ATJea_1G58280 and ATJea_3G29540 and At1g27695 and At3g06960

33. transport, PA (Tr_TGD_2)
   [GP1001] PA(18:2(9Z,12Z)/18:2(9Z,12Z)) [outerChloroplastEnvelopeMembrane] + 0.220335 prot_G00147 [chloroplast] + 0.219409 prot_G00227 [chloroplast] + 0.243687 prot_G00865 [chloroplast] + 0.0643519 prot_Q8VY77 [chloroplast] + 0.370525 prot_Q9M903 [chloroplast] -> [GP1001] PA(18:2(9Z,12Z)/18:2(9Z,12Z)) [chloroplastMembrane]
   Genes: ATJea_1G28350 and ATJea_1G58280 and ATJea_3G29540 and At1g27695 and At3g06960

34. transport, PA (Tr_TGD_3)
   [GP1001] PA(18:1(9Z)_18:2(9Z,12Z)) [outerChloroplastEnvelopeMembrane] + 0.220335 prot_G00147 [chloroplast] + 0.219409 prot_G00227 [chloroplast] + 0.243687 prot_G00865 [chloroplast] + 0.0643519 prot_Q8VY77 [chloroplast] + 0.370525 prot_Q9M903 [chloroplast] -> [GP1001] PA(18:1(9Z)_18:2(9Z,12Z)) [chloroplastMembrane]
   Genes: ATJea_1G28350 and ATJea_1G58280 and ATJea_3G29540 and At1g27695 and At3g06960

35. transport of tryptophan (Tr_Trp)
   L-Tryptophan [chloroplast] -> L-Tryptophan [cytosol] + Melatonin biosynthesis ex-/import constraint [chloroplast]

36. transport of 5-methoxytryptamine (Tr_5MT)
   5-Methoxytryptamine [cytosol] + Melatonin biosynthesis ex-/import constraint [chloroplast] -> 5-Methoxytryptamine [chloroplast]

37. transport of serotonin (Tr_serotonin)
   Serotonin [cytosol] + Melatonin biosynthesis ex-/import constraint [chloroplast] -> Serotonin [chloroplast]

38. Transport of primary fluorescent chlorophyll catabolite to rest of the cell (Tr_chlCat)
   Primary fluorescent chlorophyll catabolite [chloroplast] -> Primary fluorescent chlorophyll catabolite [cytosol]

39. Choline transporter (Tr_choline)
   Choline [cytosol] -> Choline [chloroplast]
   Note: 10.1006/MBEN.2000.0158

40. Transport of dCMP from rest of the cell (Tr_dCMP)
   dCMP [cytosol] -> dCMP [chloroplast]
   Note: Cytidine synthesis occurs in the cytosol exclusively, but the reactions downstream are identified in chloroplast

41. Transport of Deoxycytidine from rest of the cell (Tr_dCyt)
   Deoxycytidine [cytosol] -> Deoxycytidine [chloroplast]
   Note: Cytidine synthesis occurs in the cytosol exclusively, but the reactions downstream are identified in chloroplast

42. Transport of Decanoic acid to rest of the cell (Tr_deca)
   Decanoic acid [chloroplast] -> Decanoic acid [cytosol]
   Note: Evidence for enzymes producing is there, but furhter fate is unclear

43. Transport of Dodecanoic acid to rest of the cell (Tr_dodeca)
   Dodecanoic acid [chloroplast] -> Dodecanoic acid [cytosol]
   Note: Evidence for enzymes producing is there, but furhter fate is unclear

44. Transport of ent-Isokaurene to rest of the cell (Tr_entIkaur)
   ent-Isokaurene [chloroplast] -> ent-Isokaurene [cytosol]
   Note: Diterpene synthesized in chloroplasts, but further pathway's sub-cellular localization unknown 10.1016/j.febslet.2011.09.038

45. Transport of ent-kaurene to rest of the cell (Tr_kaur)
   ent-Kaurene [chloroplast] -> ent-Kaurene [cytosol]

46. transport of melatonin (Tr_melatonin)
   Melatonin [chloroplast] -> Melatonin [cytosol] + Melatonin precursor export pseudo metabolite [chloroplast]

47. Transport of alpha,alpha-Trehalose to rest of the cell (Tr_mycose)
   alpha,alpha-Trehalose [chloroplast] -> alpha,alpha-Trehalose [cytosol]

48. Ammonia transporter (Tr_nh4)
   Ammonia [cytosol] -> Ammonia [chloroplast]

49. Transport of Octanoic acid to rest of the cell (Tr_octa)
   Octanoic acid [chloroplast] -> Octanoic acid [cytosol]
   Note: Evidence for enzymes producing is there, but furhter fate is unclear

50. 2-Oxoglutaramate transporter (Tr_oxgl)
   2-Oxoglutaramate [cytosol] -> 2-Oxoglutaramate [chloroplast]

51. 2-Oxosuccinamate transporter (Tr_oxsuc)
   2-Oxosuccinamate [cytosol] -> 2-Oxosuccinamate [chloroplast]

52. p-ABA transporter, precursor for THF production (Tr_pABA)
   4-Aminobenzoate; p-ABA [chloroplast] -> 4-Aminobenzoate; p-ABA [cytosol] + THF biosynthesis ex-/import constraint [chloroplast]
   Note: 10.1111/j.1399-3054.2006.00587.x

53. Tr_THF
   5,6,7,8-Tetrahydrofolate [cytosol] + THF biosynthesis ex-/import constraint [chloroplast] -> 5,6,7,8-Tetrahydrofolate [chloroplast]
   Note: 10.1111/j.1399-3054.2006.00587.x

54. Tr_THF (reversible) (Tr_THF_REV)
   5,6,7,8-Tetrahydrofolate [chloroplast] -> 5,6,7,8-Tetrahydrofolate [cytosol] + THF biosynthesis ex-/import constraint [chloroplast]
   Note: 10.1111/j.1399-3054.2006.00587.x

55. Transport of 9beta-Pimara-7,15-diene to rest of the cell (Tr_pimDiene)
   9beta-Pimara-7,15-diene [chloroplast] -> 9beta-Pimara-7,15-diene [cytosol]
   Note: precursor for oryzallexins, but further pathway's sub-cellular localization unknown doi.org/10.1111/j.1365-313x.2010.04408.x

56. Transport of Putrescine to rest of the cell (Tr_putr)
   Putrescine [chloroplast] -> Putrescine [cytosol]
   Note: Necessary based on enzymes producing/consuming putrescine

57. riboflavin transporter (Tr_riboflav)
   Riboflavin [chloroplast] -> Riboflavin [cytosol]
   Note: Riboflavin produced in chloroplasts and metabolized in plastid, cytosol, mitochondrion according to Sandoval et al 2008 ( 10.1074/jbc.M803416200 )

58. Transport of Sandaracopimaradiene to rest of the cell (Tr_sandar)
   (+)-Sandaracopimaradiene [chloroplast] -> (+)-Sandaracopimaradiene [cytosol]
   Note: precursor for oryzallexins, but further pathway's sub-cellular localization unknown dx.doi.org/10.1104/pp.111.187518

59. Sucrose transporter (Tr_suc)
   Sucrose [cytosol] + 7.93429 prot_Q0WWW9 [chloroplast] -> Sucrose [chloroplast]
   Genes: At5g59250

60. trans-zeatin riboside transporter, precursor for zeatin/cytokininin production (Tr_tZrib)
   trans-Zeatin riboside [chloroplast] -> trans-Zeatin riboside [cytosol]

61. Transport of Tetradecanoic acid to rest of the cell (Tr_tetradeca)
   Tetradecanoic acid [chloroplast] -> Tetradecanoic acid [cytosol]
   Note: Evidence for enzymes producing is there, but furhter fate is unclear

62. Transport of alpha-Tocopherol to rest of the cell (Tr_vitE)
   alpha-Tocopherol [chloroplast] -> alpha-Tocopherol [cytosol]

63. Xanthoxin transporter, precursor for ABA production (Tr_xanth)
   Xanthoxin [chloroplast] -> Xanthoxin [cytosol]
   Note: 10.1073/pnas.2502160122

64. t_CLT
   gamma-L-Glutamyl-L-cysteine [chloroplast] -> gamma-L-Glutamyl-L-cysteine [cytosol]

65. t_MEX
   Maltose [chloroplast] -> Maltose [cytosol]

66. t_XPT_E4P
   Orthophosphate [chloroplast] + D-Erythrose 4-phosphate [cytosol] -> Orthophosphate [cytosol] + Erythrose 4-phosphate [chloroplast]

67. t_XPT_R5P
   Orthophosphate [chloroplast] + D-Ribulose 5-phosphate [cytosol] -> Orthophosphate [cytosol] + Ribulose 5-phosphate [chloroplast]

68. t_XPT_X5P
   Orthophosphate [chloroplast] + D-Xylulose 5-phosphate [cytosol] -> Orthophosphate [cytosol] + Xylulose 5-phosphate [chloroplast]

69. t_pGlcT
   Glucose [chloroplast] -> Glucose [cytosol]

70. AC diffusion (Tr_AC1)
   Acetate [cytosol] -> Acetate [chloroplast]

71. AC diffusion (reversible) (Tr_AC1_REV)
   Acetate [chloroplast] -> Acetate [cytosol]

72. Brittle1 protein transporter (Tr_BT11)
   Adenosine 5-monophosphate [chloroplast] -> Adenosine 5-monophosphate [cytosol]

73. NAD transporter (reversible) (Tr_NDT1_REV)
   Adenosine 5-monophosphate [cytosol] + NAD+ [chloroplast] -> Adenosine 5-monophosphate [chloroplast] + NAD+ [cytosol]

74. NAD transporter (Tr_NDT1)
   Adenosine 5-monophosphate [chloroplast] + NAD+ [cytosol] -> Adenosine 5-monophosphate [cytosol] + NAD+ [chloroplast]

75. Brittle1 protein transporter (Tr_BT12)
   Adenosine 5-diphosphate [chloroplast] -> Adenosine 5-diphosphate [cytosol]

76. NAD transporter (reversible) (Tr_NDT2_REV)
   Adenosine 5-diphosphate [cytosol] + NAD+ [chloroplast] -> Adenosine 5-diphosphate [chloroplast] + NAD+ [cytosol]

77. NAD transporter (Tr_NDT2)
   Adenosine 5-diphosphate [chloroplast] + NAD+ [cytosol] -> Adenosine 5-diphosphate [cytosol] + NAD+ [chloroplast]

78. t_NTT (reversible) (t_NTT_REV)
   Adenosine 5-triphosphate [chloroplast] + Adenosine 5-diphosphate [cytosol] -> Adenosine 5-triphosphate [cytosol] + Adenosine 5-diphosphate [chloroplast]

79. Nucleotide transporter (Tr_NTT)
   Adenosine 5-triphosphate [cytosol] + Adenosine 5-diphosphate [chloroplast] + Orthophosphate [chloroplast] -> Adenosine 5-triphosphate [chloroplast] + Adenosine 5-diphosphate [cytosol] + Orthophosphate [cytosol]

80. Brittle1 protein transporter (Tr_BT13)
   Adenosine 5-triphosphate [chloroplast] -> Adenosine 5-triphosphate [cytosol]

81. Import Pi (Tr_Pi)
   3 H2O, water [cytosol] + 3 Adenosine 5-triphosphate [cytosol] -> 3 Adenosine 5-diphosphate [cytosol] + 2 Orthophosphate [cytosol] + Orthophosphate [chloroplast] + 3 H+, proton [chloroplast]

82. transport, PC (reversible) (Tr_H_REV)
   H+, proton [chloroplast] -> H+, proton [cytosol]

83. transport, PC (Tr_H)
   H+, proton [cytosol] -> H+, proton [chloroplast]

84. Tr_Pyr_H_hc (reversible) (Tr_Pyr_H_hc_REV)
   Pyruvate [chloroplast] + H+, proton [chloroplast] -> Pyruvate [cytosol] + H+, proton [cytosol]

85. Tr_Pyr_H_hc
   Pyruvate [cytosol] + H+, proton [cytosol] -> Pyruvate [chloroplast] + H+, proton [chloroplast]

86. Tr_Pyr_Mal_hc
   Pyruvate [chloroplast] + Malate [cytosol] -> Pyruvate [cytosol] + Malate [chloroplast]

87. Tr_Pyr_Mal_hc (reversible) (Tr_Pyr_Mal_hc_REV)
   Pyruvate [cytosol] + Malate [chloroplast] -> Pyruvate [chloroplast] + Malate [cytosol]

88. t_DiT2
   Glutamate [chloroplast] + Malate [cytosol] -> Glutamate [cytosol] + Malate [chloroplast]

89. Glu importer (Tr_Glu2)
   Glutamate [cytosol] -> Glutamate [chloroplast]

90. t_DiT1
   alpha-Ketoglutarate, 2-Oxoglutarate [cytosol] + Malate [chloroplast] -> alpha-Ketoglutarate, 2-Oxoglutarate [chloroplast] + Malate [cytosol]

91. t_DiT1b
   Oxaloacetate [cytosol] + Malate [chloroplast] -> Oxaloacetate [chloroplast] + Malate [cytosol]

92. transport, Uracil (Tr_Ura)
   H+, proton [cytosol] + Pyrimidine (precursor) ex-/import pseudo metabolite [chloroplast] + Uracil [cytosol] + 17.0214 prot_G01269 [chloroplast] -> H+, proton [chloroplast] + Uracil [chloroplast]
   Genes: ATJea_5G12500

93. t_NTT
   Adenosine 5-triphosphate [cytosol] + Adenosine 5-diphosphate [chloroplast] -> Adenosine 5-triphosphate [chloroplast] + Adenosine 5-diphosphate [cytosol]

94. transport, CMP (Tr_CMPh)
   Cytidine 5-monophosphate [chloroplast] -> Cytidine 5-monophosphate [cytosol]

95. transport, CMP (reversible) (Tr_CMPh_REV)
   Cytidine 5-monophosphate [cytosol] -> Cytidine 5-monophosphate [chloroplast]

96. CO2 diffusion (Tr_CO2h)
   CO2, carbon dioxide [cytosol] -> CO2, carbon dioxide [chloroplast]

97. CO2 diffusion (reversible) (Tr_CO2h_REV)
   CO2, carbon dioxide [chloroplast] -> CO2, carbon dioxide [cytosol]

98. transport, CTP (Tr_CTPh)
   Cytidine triphosphate [cytosol] -> Cytidine triphosphate [chloroplast]

99. transport, CTP (reversible) (Tr_CTPh_REV)
   Cytidine triphosphate [chloroplast] -> Cytidine triphosphate [cytosol]

100. transport, CAs (Tr_Cas_h)
   N-Carbamoyl-L-aspartate [chloroplast] -> N-Carbamoyl-L-aspartate [cytosol] + Pyrimidine (precursor) ex-/import pseudo metabolite [chloroplast]

101. transport, CAs (reversible) (Tr_Cas_h_REV)
   N-Carbamoyl-L-aspartate [cytosol] + Pyrimidine (precursor) ex-/import pseudo metabolite [chloroplast] -> N-Carbamoyl-L-aspartate [chloroplast]

102. transport, dAD (Tr_DHL_h)
   (R)-N6-dihydrolipoyl-L-lysyl-(protein) [cytosol] -> (R)-N6-dihydrolipoyl-L-lysyl-(protein) [chloroplast]

103. transport, dAD (reversible) (Tr_DHL_h_REV)
   (R)-N6-dihydrolipoyl-L-lysyl-(protein) [chloroplast] -> (R)-N6-dihydrolipoyl-L-lysyl-(protein) [cytosol]

104. transport, GDP (Tr_GDP)
   Guanosine diphosphate [cytosol] -> Guanosine diphosphate [chloroplast]

105. transport, GDP (reversible) (Tr_GDP_REV)
   Guanosine diphosphate [chloroplast] -> Guanosine diphosphate [cytosol]

106. transport, PC (Tr_GLE1)
   [GP0101] PC(16:0/18:2(9Z,12Z)) [cytosol] -> [GP0101] PC(16:0/18:2(9Z,12Z)) [outerChloroplastEnvelopeMembrane]

107. transport, PC (reversible) (Tr_GLE1_REV)
   [GP0101] PC(16:0/18:2(9Z,12Z)) [outerChloroplastEnvelopeMembrane] -> [GP0101] PC(16:0/18:2(9Z,12Z)) [cytosol]

108. transport, PC (Tr_GLE2)
   [GP0101] PC(18:1(9Z)_18:2(9Z,12Z)) [cytosol] -> [GP0101] PC(18:1(9Z)_18:2(9Z,12Z)) [outerChloroplastEnvelopeMembrane]

109. transport, PC (reversible) (Tr_GLE2_REV)
   [GP0101] PC(18:1(9Z)_18:2(9Z,12Z)) [outerChloroplastEnvelopeMembrane] -> [GP0101] PC(18:1(9Z)_18:2(9Z,12Z)) [cytosol]

110. transport, PC (Tr_GLE3)
   [GP0101] PC(18:2(9Z,12Z)/18:2(9Z,12Z)) [cytosol] -> [GP0101] PC(18:2(9Z,12Z)/18:2(9Z,12Z)) [outerChloroplastEnvelopeMembrane]

111. transport, PC (reversible) (Tr_GLE3_REV)
   [GP0101] PC(18:2(9Z,12Z)/18:2(9Z,12Z)) [outerChloroplastEnvelopeMembrane] -> [GP0101] PC(18:2(9Z,12Z)/18:2(9Z,12Z)) [cytosol]

112. transport, GTP (Tr_GTP)
   Guanosine triphosphate [cytosol] -> Guanosine triphosphate [chloroplast]

113. transport, GTP (reversible) (Tr_GTP_REV)
   Guanosine triphosphate [chloroplast] -> Guanosine triphosphate [cytosol]

114. H2O diffusion (Tr_H2Oh)
   H2O, water [cytosol] -> H2O, water [chloroplast]

115. H2O diffusion (reversible) (Tr_H2Oh_REV)
   H2O, water [chloroplast] -> H2O, water [cytosol]

116. H2S diffusion (Tr_H2S1)
   Hydrosulfide [cytosol] -> Hydrosulfide [chloroplast]

117. H2S diffusion (reversible) (Tr_H2S1_REV)
   Hydrosulfide [chloroplast] -> Hydrosulfide [cytosol]

118. transport, MOB (Tr_MOB_c1)
   3-Methyl-2-oxobutanoate [chloroplast] -> 3-Methyl-2-oxobutanoate [cytosol]

119. transport, MOB (reversible) (Tr_MOB_c1_REV)
   3-Methyl-2-oxobutanoate [cytosol] -> 3-Methyl-2-oxobutanoate [chloroplast]

120. transport, NAR (Tr_NAR)
   Nicotinic acid ribonucleotide [chloroplast] -> Nicotinic acid ribonucleotide [cytosol]

121. transport, NAR (reversible) (Tr_NAR_REV)
   Nicotinic acid ribonucleotide [cytosol] -> Nicotinic acid ribonucleotide [chloroplast]

122. O2 diffusion (Tr_O2h)
   O2, oxygen [cytosol] -> O2, oxygen [chloroplast]

123. O2 diffusion (reversible) (Tr_O2h_REV)
   O2, oxygen [chloroplast] -> O2, oxygen [cytosol]

124. transport, OPDA (Tr_OPDA_c1)
   [FA0201] FA 18:4;O [(15Z)-12-Oxophyto-10,15-dienoate] [chloroplastMembrane] -> [FA0201] FA 18:4;O [(15Z)-12-Oxophyto-10,15-dienoate] [cytosol]

125. transport, OPDA (reversible) (Tr_OPDA_c1_REV)
   [FA0201] FA 18:4;O [(15Z)-12-Oxophyto-10,15-dienoate] [cytosol] -> [FA0201] FA 18:4;O [(15Z)-12-Oxophyto-10,15-dienoate] [chloroplastMembrane]

126. transport, SA (Tr_SA)
   Shikimate [chloroplast] -> Shikimate [cytosol]

127. transport, SA (reversible) (Tr_SA_REV)
   Shikimate [cytosol] -> Shikimate [chloroplast]

128. SO4 diffusion (Tr_SO4)
   Sulfate [cytosol] -> Sulfate [chloroplast]

129. SO4 diffusion (reversible) (Tr_SO4_REV)
   Sulfate [chloroplast] -> Sulfate [cytosol]

130. Diffusion of selenate (analogously to SO4) (Tr_SeO4)
   Selenate [cytosol] -> Selenate [chloroplast]

131. Diffusion of selenate (analogously to SO4) (reversible) (Tr_SeO4_REV)
   Selenate [chloroplast] -> Selenate [cytosol]

132. TP/Pi translocator (Tr_TPT1)
   Orthophosphate [cytosol] + 3-Phosphoglycerate [chloroplast] -> Orthophosphate [chloroplast] + 3-Phosphoglycerate [cytosol]

133. TP/Pi translocator (reversible) (Tr_TPT1_REV)
   Orthophosphate [chloroplast] + 3-Phosphoglycerate [cytosol] -> Orthophosphate [cytosol] + 3-Phosphoglycerate [chloroplast]

134. t TPT DAP (tPT_DAP)
   Orthophosphate [cytosol] + glycerone phosphate [chloroplast] + 3-Phosphoglycerate [cytosol] -> Orthophosphate [chloroplast] + Dihydroxyacetone phosphate [cytosol] + 3-Phosphoglycerate [chloroplast]

135. TP/Pi translocator (reversible) (Tr_TPT3_REV)
   Orthophosphate [chloroplast] + Dihydroxyacetone phosphate [cytosol] -> Orthophosphate [cytosol] + glycerone phosphate [chloroplast]

136. TP/Pi translocator (Tr_TPT3)
   Orthophosphate [cytosol] + glycerone phosphate [chloroplast] -> Orthophosphate [chloroplast] + Dihydroxyacetone phosphate [cytosol]

137. t TPT G3P (tPT_G3P)
   Orthophosphate [cytosol] + Glyceraldehyde 3-phosphate [chloroplast] + 3-Phosphoglycerate [cytosol] -> Orthophosphate [chloroplast] + Glyceraldehyde 3-phosphate [cytosol] + 3-Phosphoglycerate [chloroplast]

138. TP/Pi translocator (reversible) (Tr_TPT2_REV)
   Orthophosphate [chloroplast] + Glyceraldehyde 3-phosphate [cytosol] -> Orthophosphate [cytosol] + Glyceraldehyde 3-phosphate [chloroplast]

139. TP/Pi translocator (Tr_TPT2)
   Orthophosphate [cytosol] + Glyceraldehyde 3-phosphate [chloroplast] -> Orthophosphate [chloroplast] + Glyceraldehyde 3-phosphate [cytosol]

140. adomet / adohcy exchange (Tr_aMet_ahCys)
   Adenosylhomocysteine [cytosol] + S-Adenosylmethionine [chloroplast] -> Adenosylhomocysteine [chloroplast] + S-Adenosylmethionine [cytosol]
   Note: see doi.org/10.1104/pp.106.086975 , doi.org/10.3389/fpls.2021.643403

141. adomet / adohcy exchange (reversible) (Tr_aMet_ahCys_REV)
   Adenosylhomocysteine [chloroplast] + S-Adenosylmethionine [cytosol] -> Adenosylhomocysteine [cytosol] + S-Adenosylmethionine [chloroplast]
   Note: see doi.org/10.1104/pp.106.086975 , doi.org/10.3389/fpls.2021.643403

142. transport, beta-GG (Tr_beta-GG_c)
   3-beta-D-Galactosyl-sn-glycerol [chloroplast] -> 3-beta-D-Galactosyl-sn-glycerol [cytosol]

143. transport, beta-GG (reversible) (Tr_beta-GG_c_REV)
   3-beta-D-Galactosyl-sn-glycerol [cytosol] -> 3-beta-D-Galactosyl-sn-glycerol [chloroplast]

144. transport, tRNA (Tr_tRNA)
   tRNA(Glu) [cytosol] -> tRNA(Glu) [chloroplast]

145. transport, tRNA (reversible) (Tr_tRNA_REV)
   tRNA(Glu) [chloroplast] -> tRNA(Glu) [cytosol]

146. glycolate transporter (t_GA)
   Glycolate [chloroplast] -> Glycolate [cytosol] + photorespiration exchange constraint [chloroplast]

147. glycolate transporter (reversible) (t_GA_REV)
   Glycolate [cytosol] + photorespiration exchange constraint [chloroplast] -> Glycolate [chloroplast]

148. glycerate transporter (reversible) (t_Gl_REV)
   D-glycerate [cytosol] + photorespiration exchange constraint [chloroplast] + 0.448082 prot_standard [chloroplast] -> Glycerate [chloroplast]

149. glycerate transporter (t_Gl)
   Glycerate [chloroplast] + 0.448082 prot_standard [chloroplast] -> D-glycerate [cytosol] + photorespiration exchange constraint [chloroplast]

150. t_PPT
   Orthophosphate [chloroplast] + Phosphoenolpyruvate [cytosol] -> Orthophosphate [cytosol] + Phosphoenolpyruvate [chloroplast]

151. t_PPT (reversible) (t_PPT_REV)
   Orthophosphate [cytosol] + Phosphoenolpyruvate [chloroplast] -> Orthophosphate [chloroplast] + Phosphoenolpyruvate [cytosol]

Genes: ATJea_1G50900, ATJea_3G52590, ATJea_1G28350, ATJea_1G58280, ATJea_3G29540, At1g27695, At3g06960, ATJea_5G12500, At5g59250